L-asparagine biosynthesis III (tRNA-dependent) in an organism or community that the file does not name
Subsystem of CA (cumbof/muODE), a genome-scale metabolic model of an organism or community that the file does not name. It holds 7 reactions and 3 genes.

reaction | equation | compartment | EC | gene rule | PMID
rxn00189_c0: L-Glutamine amidohydrolase | H2O + L-Glutamine → L-Glutamate + NH3 | cytosol | 3.5.1.38, 3.5.1.1 | - | -
rxn01153_c0: D-Glutamine amidohydrolase | H2O + D-Glutamine → NH3 + D-Glutamate | cytosol | 3.5.1.38, 3.5.1.1 | - | -
rxn00342_c0: L-Asparagine amidohydrolase | H2O + L-Asparagine → NH3 + L-Aspartate | cytosol | 3.5.1.38, 3.5.1.1 | - | -
rxn00347_c0: L-Aspartate ammonia-lyase | L-Aspartate → NH3 + Fumarate | cytosol | 3.5.1.38, 3.5.1.1 | - | -
rxn06433_c0: L-Aspartate:tRNAAsn ligase (AMP-forming) | ATP + L-Aspartate + tRNA(Asn) → PPi + H+ + AMP + Asp-tRNA(Asn) | cytosol | 6.1.1.23 | AAVN02000002_1_316 | -
rxn90115_c0: asparaginyl-tRNA synthase (glutamine-hydrolysing) | 2 H2O + ATP + L-Glutamine + Asp-tRNA(Asn) → Phosphate + 2 H+ + ADP + L-Glutamate + L-Asparagine + tRNA(Asn) | cytosol | 6.3.5.6 | AAVN02000002_1_251 and AAVN02000002_1_252 | -
rxn06936_c0: L-Aspartate:tRNA(Asp) ligase (AMP-forming) | ATP + L-Aspartate + tRNA(Asp) ⇌ PPi + H+ + AMP + L-Aspartyl-tRNA(Asp) | cytosol | 6.1.1.23 | AAVN02000002_1_316 | -

Genes: AAVN02000002_1_316, AAVN02000002_1_251, AAVN02000002_1_252